186192.0 (lanl/friendlyNets): Pentose phosphate pathway
Organism: Marinithermus hydrothermalis
13 reactions and 14 genes.
The model file names no subsystems; reactions are grouped by the subsystem or pathway that their identifiers have in BiGG, VMH, KEGG or MetaCyc, so a group may be only a fragment of its pathway.

- D-Ribose + ATP => ADP + H+ + ribose-5-phosphate in the cytosol. ATP:D-ribose 5-phosphotransferase (EC 2.7.1.15), encoded by AEB11080.1 or AEB11400.1.
- ribose-5-phosphate <=> D-Ribulose5-phosphate in the cytosol. D-ribose-5-phosphate aldose-ketose-isomerase (EC 5.3.1.6), encoded by AEB11917.1.
- D-Ribulose5-phosphate <=> D-Xylulose5-phosphate in the cytosol. D-Ribulose-5-phosphate 3-epimerase (EC 5.1.3.1), encoded by AEB11665.1.
- Glyceraldehyde3-phosphate + Sedoheptulose7-phosphate <=> ribose-5-phosphate + D-Xylulose5-phosphate in the cytosol. Sedoheptulose-7-phosphate:D-glyceraldehyde-3-phosphate glycolaldehyde transferase (EC 2.2.1.1), encoded by AEB11688.1 or AEB11689.1 or AEB11562.1.
- ATP + ribose-5-phosphate <=> AMP + H+ + PRPP in the cytosol. ATP:D-ribose-5-phosphate diphosphotransferase (EC 2.7.6.1), encoded by AEB11148.1 or AEB11392.1.
- Ribose 1-phosphate <=> ribose-5-phosphate in the cytosol. D-Ribose 1,5-phosphomutase (EC 5.4.2.2, 5.4.2.7), encoded by AEB12593.1.
- Glycerate + ATP => ADP + H+ + 2-Phospho-D-glycerate in the cytosol. ATP:(R)-glycerate 2-phosphotransferase (EC 2.7.1.-, 2.7.1.165, 2.7.1.31), encoded by AEB11429.1.
- deoxyribose-1-phosphate <=> deoxyribose-5-phosphate in the cytosol. 2-Deoxy-D-ribose 1-phosphate 1,5-phosphomutase (EC 5.4.2.7), encoded by AEB12593.1.
- deoxyribose-5-phosphate <=> Acetaldehyde + Glyceraldehyde3-phosphate in the cytosol. 2-deoxy-D-ribose-5-phosphate acetaldehyde-lyase (D-glyceraldehyde-3-phosphate-forming) (EC 4.1.2.4), encoded by AEB11221.1.
- Glyceraldehyde3-phosphate + Sedoheptulose7-phosphate <=> D-Erythrose4-phosphate + D-fructose-6-phosphate in the cytosol. sedoheptulose-7-phosphate:D-glyceraldehyde-3-phosphate glyceronetransferase (EC 2.2.1.2), encoded by AEB11971.1.
- Glyceraldehyde3-phosphate + Sedoheptulose7-phosphate => D-Erythrose4-phosphate + 6-O-phosphonato-beta-D-fructofuranose in the cytosol. TRANSALDOL-RXN (EC 2.2.1.2), no gene assigned.
- ADP + H+ + deoxyribose-5-phosphate <=> Thyminose + ATP in the cytosol. Deoxyribokinase (EC 2.7.1.15), encoded by AEB11080.1 or AEB11400.1.
- NADP + 6-Phospho-D-gluconate => NADPH + CO2 + D-Ribulose5-phosphate in the cytosol. 6-Phospho-D-gluconate:NADP+ 2-oxidoreductase (decarboxylating) (EC 1.1.1.351, 1.1.1.44), encoded by AEB11766.1.

Genes: AEB11917.1, AEB11080.1, AEB11400.1, AEB11665.1, AEB11429.1, AEB11971.1, AEB12593.1, AEB11221.1, AEB11148.1, AEB11392.1, AEB11766.1, AEB11688.1, AEB11689.1, AEB11562.1